One subsystem of Path2Models BMID000000142547, a genome-scale metabolic model of Methanosarcina mazei Tuc01: 1 reaction and 1 gene.
The model assigns no subsystems; reactions are grouped by the KEGG pathway of their KEGG reaction, so a group may be only a fragment of its pathway. Arrows are two-way because the pipeline did not curate directions.

- CoA + acetoacetyl-CoA(4-) <=> 2 acetyl-CoA(4-) in the intracellular. Acetyl-CoA:acetyl-CoA C-acetyltransferase (EC 2.3.1.16, 2.3.1.9), encoded by MMTUC01_RS04155 [MmTuc01_0896].

Subsystem: Lysine degradation